A KEGG organism pathway
Organism: Natronococcus occultus (Prokaryotes > Archaea > Methanobacteriota > Natronococcus)
Projected from a reference pathway through KEGG orthologs, so not all of it need apply to this organism.

Reactions
* Catechol => 2-Hydroxymuconate semialdehyde. Catechol + Oxygen <=> 2-Hydroxymuconate semialdehyde (R00816, EC 1.13.11.2). Catalysed by catechol 2,3-dioxygenase: Natoc_1236.
* 4-Methylcatechol => 2-Hydroxy-5-methyl-cis,cis-muconic semialdehyde. 4-Methylcatechol + Oxygen <=> 2-Hydroxy-5-methyl-cis,cis-muconic semialdehyde (R05295, EC 1.13.11.2). Catalysed by catechol 2,3-dioxygenase: Natoc_1236.
* 2,3-Dihydroxytoluene => 2-Hydroxy-6-keto-2,4-heptadienoate. 2,3-Dihydroxytoluene + Oxygen <=> 2-Hydroxy-6-keto-2,4-heptadienoate (R04089, EC 1.13.11.2). Catalysed by catechol 2,3-dioxygenase: Natoc_1236.
* 3-Vinylcatechol => 2-Hydroxy-6-oxoocta-2,4,7-trienoate. 3-Vinylcatechol + Oxygen <=> 2-Hydroxy-6-oxoocta-2,4,7-trienoate (R05404, EC 1.13.11.2). Catalysed by catechol 2,3-dioxygenase: Natoc_1236.

The pathway described above: Degradation of aromatic compounds - Natronococcus occultus
KEGG pathway nou01220
Class: Pathway map
